One subsystem of Path2Models BMID000000142132, a genome-scale metabolic model of Escherichia coli O78:H11 (strain H10407 / ETEC): 4 reactions and 2 genes.
The model assigns no subsystems; reactions are grouped by the KEGG pathway of their KEGG reaction, so a group may be only a fragment of its pathway. Arrows are two-way because the pipeline did not curate directions.

1. Donor:hydrogen-peroxide oxidoreductase, EC 1.11.1.21, 1.11.1.7
   4-hydroxycinnamyl alcohol <=> p-hydroxyphenyl lignin  (intracellular)
   Genes: ETEC_4211

2. Donor:hydrogen-peroxide oxidoreductase, EC 1.11.1.21, 1.11.1.7
   coniferol <=> guaiacyl lignin  (intracellular)
   Genes: ETEC_4211

3. Donor:hydrogen-peroxide oxidoreductase, EC 1.11.1.21, 1.11.1.7
   sinapyl alcohol <=> syringal lignin  (intracellular)
   Genes: ETEC_4211

4. beta-D-Glucosyl-2-coumarinate glucohydrolase, EC 3.2.1.21
   H2O + cis-beta-D-glucosyl-2-hydroxycinnamate <=> cis-2-coumarate + D-glucopyranose  (intracellular)
   Genes: ETEC_2268

Genes: ETEC_4211, ETEC_2268

Subsystem: Phenylpropanoid biosynthesis